One subsystem of Gut microbiome atlas model msp_0823, a genome-scale metabolic model of [Ruminococcus] sp. CAG:724 (metagenomic species pangenome msp_0823): 14 reactions.
The model file names no subsystems; reactions are grouped by the subsystem or pathway that their identifiers have in BiGG, VMH, KEGG or MetaCyc, so a group may be only a fragment of its pathway.

1. L-Proline:NAD+ 5-oxidoreductase, EC 1.5.1.2
   NAD + L-Proline <=> NADH + H+ + 1-Pyrroline-5-carboxylate  (cytosol)

2. L-Proline:NADP+ 5-oxidoreductase, EC 1.5.1.2
   NADP + L-Proline <=> NADPH + H+ + 1-Pyrroline-5-carboxylate  (cytosol)

3. Creatinine amidohydrolase, EC 3.5.2.10
   H2O + Creatinine => Creatine  (cytosol)

4. N2-Acetyl-L-ornithine:2-oxoglutarate aminotransferase, EC 2.6.1.11
   2-Oxoglutarate + N-Acetylornithine <=> L-Glutamate + 2-Acetamido-5-oxopentanoate  (cytosol)

5. ATP:L-glutamate 5-phosphotransferase, EC 2.7.2.11
   ATP + L-Glutamate + H+ <=> ADP + L-Glutamyl 5-phosphate  (cytosol)

6. L-Glutamate-5-semialdehyde:NADP+ 5-oxidoreductase (phosphorylationg), EC 1.2.1.41
   NADP + Phosphate + L-Glutamate5-semialdehyde <=> NADPH + L-Glutamyl 5-phosphate  (cytosol)

7. N2-Acetyl-L-ornithine:L-glutamate N-acetyltransferase, EC 2.3.1.35
   L-Glutamate + N-Acetylornithine <=> Ornithine + N-Acetyl-L-glutamate  (cytosol)

8. L-Ornithine carboxy-lyase, EC 4.1.1.17
   Ornithine + H+ => CO2 + Putrescine  (cytosol)

9. Carbamoyl-phosphate:L-ornithine carbamoyltransferase, EC 2.1.3.3
   Ornithine + Carbamoylphosphate => Phosphate + 2 H+ + Citrulline  (cytosol)

10. L-Arginine,NADPH:oxygen oxidoreductase (nitric-oxide-forming), EC 1.14.13.39
   3 NADPH + 4 O2 + 2 L-Arginine + 3 H+ <=> 4 H2O + 3 NADP + 2 Citrulline + 2 NO  (cytosol)

11. ATP:N-acetyl-L-glutamate 5-phosphotransferase, EC 2.7.2.8
   ATP + H+ + N-Acetyl-L-glutamate <=> ADP + n-acetylglutamyl-phosphate  (cytosol)

12. N-Acetyl-L-glutamate-5-semialdehyde:NADP+ 5-oxidoreductase, EC 1.2.1.38
   NADP + Phosphate + 2-Acetamido-5-oxopentanoate <=> NADPH + n-acetylglutamyl-phosphate  (cytosol)

13. trans-4-Hydroxy-L-proline:NAD+ 5-oxidoreductase, EC 1.5.1.2, 1.5.1.12
   NAD + trans-4-Hydroxy-L-proline <=> NADH + H+ + 3-Hydroxy-L-1-pyrroline-5-carboxylate  (cytosol)

14. trans-4-Hydroxy-L-proline:NADP+ 5-oxidoreductase, EC 1.5.1.2, 1.5.1.12
   NADP + trans-4-Hydroxy-L-proline <=> NADPH + H+ + 3-Hydroxy-L-1-pyrroline-5-carboxylate  (cytosol)

Subsystem: Arginine and proline metabolism